Tyrosine metabolism in Enterobacteriaceae bacterium 9_2_54FAA
Subsystem of AGORA 1.03 Enterobacteriaceae bacterium 9_2_54FAA, a genome-scale metabolic model of Enterobacteriaceae bacterium 9_2_54FAA. It holds 14 reactions and 13 genes.

reaction | equation | compartment | EC | gene rule | PMID
3HPHACOX: 3-Hydroxyphenylacetate,NADH:oxygen oxidoreductase (3-hydroxylating) | 3-Hydroxyphenylacetate + H+ + NADH + O2 → (3,4-dihydroxyphenyl)acetate + H2O + NAD+ | cytosol | - | 469613.3.peg.1443 | -
DHPDO: 3,4-dihydroxyphenylacetate 2,3-dioxygenase | (3,4-dihydroxyphenyl)acetate + O2 → 5-Carboxymethyl-2-hydroxymuconate semialdehyde + H+ | cytosol | 1.13.11.15 | 469613.3.peg.1436 | -
4C2HM6SADH: 4 carboxy 2 hydroxymuconate 6 semialdehyde dehydrogenase | 5-Carboxymethyl-2-hydroxymuconate semialdehyde + H2O + NAD+ → 5-Carboxymethyl-2-hydroxymuconate + 2 H+ + NADH | cytosol | - | 469613.3.peg.1435 and 469613.3.peg.1438 | -
5CM2HMUDI: 5 carboxymethyl 2 hydroxymuconate delta isomerase | 5-Carboxymethyl-2-hydroxymuconate ⇌ 5-Carboxy-2-oxohept-3-enedioate | cytosol | - | 469613.3.peg.1437 | -
5C2O3EDDC: 5 carboxy 2 oxohept 3 enedioate decarboxylation | 5-Carboxy-2-oxohept-3-enedioate + H+ → 2-Hydroxyhepta-2-4-dienedioate + CO2 | cytosol | - | 469613.3.peg.1433 and 469613.3.peg.1434 | -
HHDDI: 2-hydroxyhepta-2,4-diene-1,7-dioate isomerase | 2-Hydroxyhepta-2-4-dienedioate ⇌ 2-Oxohept-3-ene-1,7-dioate | cytosol | - | 469613.3.peg.1433 and 469613.3.peg.1434 | -
OHEDH: 2-oxo-hept-3-ene-1,7-dioate hydratase | 2-Oxohept-3-ene-1,7-dioate + H2O → 2,4-Dihydroxyhept-2-enedioate | cytosol | 4.2.1.- | 469613.3.peg.1439 | -
DHEDAA: 2,4-dihydroxyhept-2-ene-1,7-dioic acid aldolase | 2,4-Dihydroxyhept-2-enedioate → pyruvate + Succinic semialdehyde | cytosol | 4.1.2, 4.1.2.52 | 469613.3.peg.1440 or 469613.3.peg.3407 | -
4HP34DHPD: 4-hydroxyphenylacetate,nadh[c]:oxygen oxidoreductase (3-hydroxylating) | 4-hydroxyphenylacetate + H+ + NADH + O2 → (3,4-dihydroxyphenyl)acetate + H2O + NAD+ | cytosol | - | 469613.3.peg.1443 | -
L_AROND: Arogenate dehydrogenase (NAD+) | L-Arogenate + NAD+ ⇌ CO2 + NADH + L-tyrosine | cytosol | - | 469613.3.peg.3308 | -
TYRTA: Tyrosine Transaminase | 2-Oxoglutarate + L-tyrosine ⇌ 3-(4-hydroxyphenyl)pyruvate + L-glutamate(1-) | cytosol | 2.6.1.1, 2.6.1.5, 2.6.1.57 | 469613.3.peg.596 | -
PPND: prephenate dehydrogenase | NAD+ + Prephenate → 3-(4-hydroxyphenyl)pyruvate + CO2 + NADH | cytosol | 1.3.1.12 | 469613.3.peg.3308 | -
PPND2: PrephenateNADP+ oxidoreductase(decarboxylating) | NADP+ + Prephenate → 3-(4-hydroxyphenyl)pyruvate + CO2 + NADPH | cytosol | 1.3.1.13 | 469613.3.peg.3308 | -
TYROXDAc: Tyramine:Oxygen Oxidoreductase (Deaminating) (Flavin-Containing) (Cytosol) | H2O + O2 + tyraminium → (4-hydroxyphenyl)acetaldehyde + Hydrogen peroxide + Ammonium | cytosol | 1.4.3.21, 1.4.3.22, 1.4.3.4 | 469613.3.peg.3438 | -

Genes: 469613.3.peg.1443, 469613.3.peg.1435, 469613.3.peg.1438, 469613.3.peg.1433, 469613.3.peg.1434, 469613.3.peg.1437, 469613.3.peg.1440, 469613.3.peg.3407, 469613.3.peg.1436, 469613.3.peg.3308, 469613.3.peg.1439, 469613.3.peg.3438, 469613.3.peg.596